1196178.3 (emmamglass/PATHGENN): D-Glutamine and D-glutamate metabolism
Organism: Listeria monocytogenes serotype 1/2a str. 98-2035
3 reactions and 3 genes.
The model file names no subsystems; reactions are grouped by the subsystem or pathway that their identifiers have in BiGG, VMH, KEGG or MetaCyc, so a group may be only a fragment of its pathway.
The model names genes by KEGG entries, such as lmo:lmo1237. These are probably homologs, not this organism's own genes.

1. Glutamate Racemase, EC 5.1.1.3
   L-Glutamate <=> D-Glutamate  (cytosol)
   Genes: lmo:lmo1237

2. UDP-N-acetylmuramoyl-L-alanine:D-glutamate ligase(ADP-forming), EC 6.3.2.9
   UDP-N-acetylmuramoyl-L-alanine + D-Glutamate + ATP => UDP-N-acetylmuramoyl-L-alanyl-D-glutamate + ADP + Phosphate + H+  (cytosol)
   Genes: lmn:LM5578_2239

3. UDP-N-acetylmuramate:L-alanine ligase (ADP-forming), EC 6.3.2.8
   ATP + L-Alanine + UDP-MurNAc => ADP + Phosphate + H+ + UDP-N-acetylmuramoyl-L-alanine  (cytosol)
   Genes: lmn:LM5578_1752